Metabolism of xenobiotics by cytochrome P450 in Parahaemophilus parainfluenzae
Subsystem of 729.347 (emmamglass/PATHGENN), a genome-scale metabolic model of Parahaemophilus parainfluenzae. It holds 20 reactions and 6 genes.
The model file names no subsystems; reactions are grouped by the subsystem or pathway that their identifiers have in BiGG, VMH, KEGG or MetaCyc, so a group may be only a fragment of its pathway.
The model names genes by KEGG entries, such as mbah:HYN46_16005. These are probably homologs, not this organism's own genes.

1. glutathione-S-transferase (rxn16246_c), EC 2.5.1.18
   GSH + 2,3-Epoxyaflatoxin B1 ⇌ Aflatoxin B1exo-8,9-epoxide-GSH  (cytosol)
   Genes: mbah:HYN46_16005 or sar:SAR0971 or aaz:ADJ80_08930 or calo:Cal7507_4477 or mme:Marme_2978

2. 1,1-Dichloroethylene-Epoxide:Glutathione S-(Chloroepoxyethyl)Transferase [2-(S-Glutathionyl)Acetyl-Chloride-Forming] (rxn04895_c), EC 2.5.1.18
   2,2-Dichlorooxirane + GSH ⇌ 2-(S-Glutathionyl)acetyl chloride + Cl- + H+  (cytosol)
   Genes: mbah:HYN46_16005 or sar:SAR0971 or aaz:ADJ80_08930 or calo:Cal7507_4477 or mme:Marme_2978

3. Trichloroethene:Glutathione S-(1,2-Dichlorovinyl)Transferase (rxn04903_c), EC 2.5.1.18
   TCE + GSH ⇌ DCVG + H+ + Cl-  (cytosol)
   Genes: mbah:HYN46_16005 or sar:SAR0971 or aaz:ADJ80_08930 or calo:Cal7507_4477 or mme:Marme_2978

4. 2-(S-Glutathionyl)Acetyl-Chloride:Glutathione 2-(S-Glutathionyl)Acetyltransferase (rxn07181_c), EC 2.5.1.18
   GSH + 2-(S-Glutathionyl)acetyl chloride ⇌ 2-(S-Glutathionyl)acetyl glutathione + H+ + Cl-  (cytosol)
   Genes: mbah:HYN46_16005 or sar:SAR0971 or aaz:ADJ80_08930 or calo:Cal7507_4477 or mme:Marme_2978

5. Chloroacetyl-Chloride:Glutathione S-Chloroacetyltransferase (rxn04896_c), EC 2.5.1.18
   Chloroacetyl chloride + GSH ⇌ S-(2-Chloroacetyl)glutathione + H+ + Cl-  (cytosol)
   Genes: mbah:HYN46_16005 or sar:SAR0971 or aaz:ADJ80_08930 or calo:Cal7507_4477 or mme:Marme_2978

6. 1-Nitro-5-Hydroxy-6-Glutathionyl-5,6-Dihydronaphthalene Glutathione-Lyase (Epoxide-Forming) (rxn04832_c), EC 2.5.1.18
   1-Nitronaphthalene-5,6-oxide + GSH ⇌ 1-Nitro-5-hydroxy-6-glutathionyl-5,6-dihydronaphthalene  (cytosol)
   Genes: mbah:HYN46_16005 or sar:SAR0971 or aaz:ADJ80_08930 or calo:Cal7507_4477 or mme:Marme_2978

7. 1-Nitro-7-Hydroxy-8-Glutathionyl-7,8-Dihydronaphthalene Glutathione-Lyase (Epoxide-Forming) (rxn04830_c), EC 2.5.1.18
   1-Nitronaphthalene-7,8-oxide + GSH ⇌ 1-Nitro-7-hydroxy-8-glutathionyl-7,8-dihydronaphthalene  (cytosol)
   Genes: mbah:HYN46_16005 or sar:SAR0971 or aaz:ADJ80_08930 or calo:Cal7507_4477 or mme:Marme_2978

8. 2,3-Dihydro-2-S-Glutathionyl-3-Hydroxy Bromobenzene Glutathione-Lyase (Epoxide-Forming) (rxn04873_c), EC 2.5.1.18
   Bromobenzene-2,3-oxide + GSH ⇌ 2,3-Dihydro-2-S-glutathionyl-3-hydroxy bromobenzene  (cytosol)
   Genes: mbah:HYN46_16005 or sar:SAR0971 or aaz:ADJ80_08930 or calo:Cal7507_4477 or mme:Marme_2978

9. 7,8-dihydro-7-hydroxy-8-S-glutathionyl-benzo[a]pyrene hydrolase (rxn15652_c), EC 2.5.1.18
   Benzo[a]pyrene-cis-7,8-dihydrodiol + GSH ⇌ 7,8-Dihydro-7-hydroxy-8-S-glutathionyl-benzo[a]pyrene + H2O  (cytosol)
   Genes: mbah:HYN46_16005 or sar:SAR0971 or aaz:ADJ80_08930 or calo:Cal7507_4477 or mme:Marme_2978

10. (1S)-Hydroxy-(2S)-Glutathionyl-1,2-Dihydronaphthalene Glutathione-Lyase (Epoxide-Forming) (rxn04811_c), EC 2.5.1.18
   (1S,2R)-Naphthalene epoxide + GSH ⇌ (1S)-Hydroxy-(2S)-glutathionyl-1,2-dihydronaphthalene  (cytosol)
   Genes: mbah:HYN46_16005 or sar:SAR0971 or aaz:ADJ80_08930 or calo:Cal7507_4477 or mme:Marme_2978

11. S-(2,2-Dichloro-1-Hydroxy)Ethyl-Glutathione 2,2-Dichloroacetaldehyde-Lyase (Glutathione-Forming) (rxn04894_c), EC 2.5.1.18
   2,2-Dichloroacetaldehyde + GSH ⇌ S-(2,2-Dichloro-1-hydroxy)ethyl glutathione  (cytosol)
   Genes: mbah:HYN46_16005 or sar:SAR0971 or aaz:ADJ80_08930 or calo:Cal7507_4477 or mme:Marme_2978

12. 4,5-Dihydro-4-Hydroxy-5-S-Glutathionyl-Benzo[A]Pyrene Glutathione-Lyase (Epoxide-Forming) (rxn04886_c), EC 2.5.1.18
   Benzo[a]pyrene-4,5-oxide + GSH ⇌ 4,5-Dihydro-4-hydroxy-5-S-glutathionyl-benzo[a]pyrene  (cytosol)
   Genes: mbah:HYN46_16005 or sar:SAR0971 or aaz:ADJ80_08930 or calo:Cal7507_4477 or mme:Marme_2978

13. 2-Bromoacetaldehyde:Glutathione S-(Formylmethyl)Transferase (rxn31883_c), EC 2.5.1.18
   2-Bromoacetaldehyde + GSH ⇌ HBr + S-(Formylmethyl)glutathione + H+  (cytosol)
   Genes: mbah:HYN46_16005 or sar:SAR0971 or aaz:ADJ80_08930 or calo:Cal7507_4477 or mme:Marme_2978

14. 1,2-Dibromoethane:Glutathione Ethylenetransferase (rxn32152_c), EC 2.5.1.18
   1,2-Dibromoethane + GSH ⇌ Glutathione episulfonium ion + H+ + 2 HBr  (cytosol)
   Genes: mbah:HYN46_16005 or sar:SAR0971 or aaz:ADJ80_08930 or calo:Cal7507_4477 or mme:Marme_2978

15. (1R)-Glutathionyl-(2R)-Hydroxy-1,2-Dihydronaphthalene Glutathione-Lyase (Epoxide-Forming) (rxn04810_c), EC 2.5.1.18
   GSH + (1S,2R)-Naphthalene epoxide ⇌ (1R)-Glutathionyl-(2R)-hydroxy-1,2-dihydronaphthalene  (cytosol)
   Genes: mbah:HYN46_16005 or sar:SAR0971 or aaz:ADJ80_08930 or calo:Cal7507_4477 or mme:Marme_2978

16. 3,4-Dihydro-3-Hydroxy-4-S-Glutathionyl Bromobenzene Glutathione-Lyase (Epoxide-Forming) (rxn04872_c), EC 2.5.1.18
   Bromobenzene-3,4-oxide + GSH ⇌ 3,4-Dihydro-3-hydroxy-4-S-glutathionyl bromobenzene  (cytosol)
   Genes: mbah:HYN46_16005 or sar:SAR0971 or aaz:ADJ80_08930 or calo:Cal7507_4477 or mme:Marme_2978

17. 1-Nitro-5-Glutathionyl-6-Hydroxy-5,6-Dihydronaphthalene Glutathione-Lyase (Epoxide-Forming) (rxn04833_c), EC 2.5.1.18
   GSH + 1-Nitronaphthalene-5,6-oxide ⇌ 1-Nitro-5-glutathionyl-6-hydroxy-5,6-dihydronaphthalene  (cytosol)
   Genes: mbah:HYN46_16005 or sar:SAR0971 or aaz:ADJ80_08930 or calo:Cal7507_4477 or mme:Marme_2978

18. (1R)-Hydroxy-(2R)-Glutathionyl-1,2-Dihydronaphthalene Glutathione-Lyase (Epoxide-Forming) (rxn04809_c), EC 2.5.1.18
   (1R,2S)-Naphthalene epoxide + GSH ⇌ (1R)-Hydroxy-(2R)-glutathionyl-1,2-dihydronaphthalene  (cytosol)
   Genes: mbah:HYN46_16005 or sar:SAR0971 or aaz:ADJ80_08930 or calo:Cal7507_4477 or mme:Marme_2978

19. 1-Nitro-7-Glutathionyl-8-Hydroxy-7,8-Dihydronaphthalene Glutathione-Lyase (Epoxide-Forming) (rxn04831_c), EC 2.5.1.18
   GSH + 1-Nitronaphthalene-7,8-oxide ⇌ 1-Nitro-7-glutathionyl-8-hydroxy-7,8-dihydronaphthalene  (cytosol)
   Genes: mbah:HYN46_16005 or sar:SAR0971 or aaz:ADJ80_08930 or calo:Cal7507_4477 or mme:Marme_2978

20. Trichloroethanol:NAD+ oxidoreductase (rxn32682_c), EC 1.1.1.1
   Chloral hydrate + NADH + H+ ⇌ Trichloroethanol + H2O + NAD  (cytosol)
   Genes: hpaa:E5Q53_10180